Aminobenzoate degradation in Staphylococcus massiliensis CCUG 55927
Subsystem of 1189613.3 (emmamglass/ProbioticsAndWomensHealth), a genome-scale metabolic model of Staphylococcus massiliensis CCUG 55927. It holds 5 reactions and 8 genes.
The model file names no subsystems; reactions are grouped by the subsystem or pathway that their identifiers have in BiGG, VMH, KEGG or MetaCyc, so a group may be only a fragment of its pathway.
Gene identifiers with a prefix, such as scar:DWB96_09935, appear to be sequence matches in KEGG and can belong to other species.

reaction | equation | compartment | EC | gene rule | PMID
4-Nitrophenylphosphatase | 4-Nitrophenyl phosphate + H2O ⇌ PNP + Phosphate | cytosol | 3.1.3.1, 3.1.3.2, 3.1.3.41 | scar:DWB96_09935 | -
Benzoyl phosphate phosphohydrolase | Benzoyl phosphate + H2O → Phosphate + H+ + Benzoate | cytosol | 3.6.1.7 | ser:SERP0974 | -
Acylamide aminohydrolase | Benzamide + H2O → NH3 + Benzoate | cytosol | 3.5.1.4 | vei:Veis_0353 or lagg:B0E33_10030 | -
vanillin:NAD oxidoreductase | Vanillin + H2O + NAD ⇌ NADH + 2 H+ + Vanillate | cytosol | 1.2.1.67 | pstg:E8M01_18255 or phr:C6569_00880 | -
vanillate:oxygen oxidoreductase (demethylating) | Vanillate + NADH + O2 + H+ → Formaldehyde + Protocatechuate + H2O + NAD | cytosol | 1.14.13.82 | bceo:I35_6337 or aak:AA2016_4091 | -